Polyprenyl Metabolism in an organism or community that the file does not name
Subsystem of SRR9206390.asm1 (Gibbons-Lab/2021_microbiome_course_data), a genome-scale metabolic model of an organism or community that the file does not name. It holds 8 reactions and 4 genes.
The model file names no subsystems; reactions are grouped by the subsystem or pathway that their identifiers have in BiGG, VMH, KEGG or MetaCyc, so a group may be only a fragment of its pathway.

1. HMEDS
   2-C-methyl-D-erythritol 2,4-cyclodiphosphate + 2 Reduced ferredoxin => 2 Oxidized ferredoxin + H2O + Hmbpp c  (cytosol)
   Genes: k141_38_37

2. HMEDR
   2 H+ + Hmbpp c + Nicotinamide adenine dinucleotide - reduced => H2O + Isopentenyl diphosphate + Nicotinamide adenine dinucleotide  (cytosol)
   Genes: k141_23_137

3. DCPDPS
   Farnesyl diphosphate + 7 Isopentenyl diphosphate => (E,E,E,E,E,E,E,Z,Z) Decaprenyl diphosphate + 7 Diphosphate  (cytosol)
   MetaNetX MNXR97190

4. UDPDPS2
   (E,E,E,E,E,E,E,Z,Z) Decaprenyl diphosphate + Isopentenyl diphosphate + H+ => Diphosphate + Undecaprenyl diphosphate  (cytosol)
   Genes: k141_36_292
   MetaNetX MNXR105053

5. Decaprenyl synthase, EC 2.5.1.91
   Farnesyl diphosphate + 7 Isopentenyl diphosphate => All trans Decaprenyl diphosphate + 7 Diphosphate  (cytosol)
   Genes: k141_18_17 or k141_36_292
   Rhea 27802, 27803; KEGG R09249; MetaNetX MNXR97778

6. Undecaprenyl-diphosphate synthase
   All trans Decaprenyl diphosphate + Isopentenyl diphosphate + H+ => Diphosphate + Undecaprenyl diphosphate  (cytosol)
   Genes: k141_36_292
   MetaNetX MNXR105052

7. IPDPUDCT
   Geranylgeranyl diphosphate + 7 Isopentenyl diphosphate + H+ => 7 Diphosphate + Undecaprenyl diphosphate  (cytosol)
   Genes: k141_36_292

8. 2C-methyl-D-erythritol 2,4 cyclodiphosphate dehydratase
   2-C-methyl-D-erythritol 2,4-cyclodiphosphate + H+ => 1-hydroxy-2-methyl-2-(E)-butenyl 4-diphosphate + H2O  (cytosol)
   Genes: k141_38_37
   MetaNetX MNXR101447

Genes: k141_18_17, k141_36_292, k141_23_137, k141_38_37